Tryptophan metabolism in Acinetobacter baumannii AC30
Subsystem of AGORA2 Acinetobacter baumannii AC30, a genome-scale metabolic model of Acinetobacter baumannii AC30, version 2.01. It holds 11 reactions and 21 genes.

1. Acetyl Coenzyme A C-Acetyltransferase, EC 2.3.1.9
   2 Acetyl-CoA ⇌ Acetoacetyl-CoA + CoA  (cytosol)
   Genes: (Acinetobacter_baumannii_AC30__.RAST.CDS.2213 or Acinetobacter_baumannii_AC30__.RAST.CDS.1740 or Acinetobacter_baumannii_AC30__.RAST.CDS.2606 or Acinetobacter_baumannii_AC30__.RAST.CDS.885 or Acinetobacter_baumannii_AC30__.RAST.CDS.2223) or (Acinetobacter_baumannii_AC30__.RAST.CDS.1132 or Acinetobacter_baumannii_AC30__.RAST.CDS.1093 or Acinetobacter_baumannii_AC30__.RAST.CDS.885 or Acinetobacter_baumannii_AC30__.RAST.CDS.2213 or Acinetobacter_baumannii_AC30__.RAST.CDS.2223 or Acinetobacter_baumannii_AC30__.RAST.CDS.2606 or Acinetobacter_baumannii_AC30__.RAST.CDS.1740 or Acinetobacter_baumannii_AC30__.RAST.CDS.1613)
   Rhea 21039; KEGG R00238; MetaNetX MNXR95194

2. anthranilate synthase, EC 4.1.3.27
   chorismate + L-glutamine → anthranilate + L-glutamate + H+ + Pyruvate  (cytosol)
   Genes: 1224747.3.1295_2.peg or 1224747.3.3103_1.peg
   MetaNetX MNXR32743

3. anthranilate phosphoribosyltransferase, EC 2.4.2.18
   anthranilate + 5-Phospho-alpha-D-ribose 1-diphosphate → Diphosphate + N-(5-Phospho-D-ribosyl)anthranilate  (cytosol)
   Genes: 1224747.3.1292_5.peg
   MetaNetX MNXR68365

4. phosphoribosylanthranilate isomerase, EC 5.3.1.24
   N-(5-Phospho-D-ribosyl)anthranilate ⇌ 1-(2-Carboxyphenylamino)-1-deoxy-D-ribulose 5-phosphate  (cytosol)
   Genes: 1224747.3.2194_6.peg
   MetaNetX MNXR4422

5. indole-3-glycerol-phosphate synthase, EC 4.1.1.48
   1-(2-Carboxyphenylamino)-1-deoxy-D-ribulose 5-phosphate + H+ → C-(3-Indolyl)-glycerol 3-phosphate + CO2 + H2O  (cytosol)
   Genes: 1224747.3.1291_9.peg
   MetaNetX MNXR3091

6. tryptophan synthase (indoleglycerol phosphate), EC 4.2.1.20
   C-(3-Indolyl)-glycerol 3-phosphate + L-serine → Glyceraldehyde 3-phosphate + H2O + L-tryptophan  (cytosol)
   Genes: 1224747.3.2195_11.peg or 1224747.3.2201_10.peg
   MetaNetX MNXR7565

7. (1S,2R)-1-C-(indol-3-yl)glycerol 3-phosphate, EC 4.2.1.20
   C-(3-Indolyl)-glycerol 3-phosphate ⇌ Glyceraldehyde 3-phosphate + Indole  (cytosol)
   Genes: Acinetobacter_baumannii_AC30__.RAST.CDS.2190 and Acinetobacter_baumannii_AC30__.RAST.CDS.2196
   MetaNetX MNXR9546

8. tryptophan synthase (indole), EC 4.2.1.122, 4.2.1.20
   Indole + L-serine → H2O + L-tryptophan  (cytosol)
   Genes: Acinetobacter_baumannii_AC30__.RAST.CDS.2196 and Acinetobacter_baumannii_AC30__.RAST.CDS.2190

9. anthranilate synthase 2, EC 4.1.3.27
   chorismate + Ammonium → anthranilate + H2O + H+ + Pyruvate  (cytosol)
   Genes: Acinetobacter_baumannii_AC30__.RAST.CDS.3033 and Acinetobacter_baumannii_AC30__.RAST.CDS.1283
   MetaNetX MNXR81688

10. N-Formyl-L-Kynurenine Amidohydrolase, EC 3.5.1.9
   N-formyl-L-kynurenine + H2O → L-kynurenine + Formate + H+  (cytosol)
   Genes: Acinetobacter_baumannii_AC30__.RAST.CDS.1205
   Rhea 13012; KEGG R01959; MetaNetX MNXR99596

11. 3-Hydroxy-L-Kynurenine Hydrolase, EC 3.7.1.3
   H2O + 3-hydroxy-L-kynurenine → 3-hydroxyanthranilate + L-alanine  (cytosol)
   Genes: Acinetobacter_baumannii_AC30__.RAST.CDS.1207
   Rhea 25146; KEGG R02668; MetaNetX MNXR100656

Genes: Acinetobacter_baumannii_AC30__.RAST.CDS.2213, Acinetobacter_baumannii_AC30__.RAST.CDS.1740, Acinetobacter_baumannii_AC30__.RAST.CDS.2606, Acinetobacter_baumannii_AC30__.RAST.CDS.885, Acinetobacter_baumannii_AC30__.RAST.CDS.2223, Acinetobacter_baumannii_AC30__.RAST.CDS.1132, Acinetobacter_baumannii_AC30__.RAST.CDS.1093, Acinetobacter_baumannii_AC30__.RAST.CDS.1613, 1224747.3.1292_5.peg, 1224747.3.1295_2.peg, 1224747.3.3103_1.peg, Acinetobacter_baumannii_AC30__.RAST.CDS.3033, Acinetobacter_baumannii_AC30__.RAST.CDS.1283, Acinetobacter_baumannii_AC30__.RAST.CDS.1205, Acinetobacter_baumannii_AC30__.RAST.CDS.1207, 1224747.3.1291_9.peg, 1224747.3.2194_6.peg, 1224747.3.2195_11.peg, 1224747.3.2201_10.peg, Acinetobacter_baumannii_AC30__.RAST.CDS.2196, Acinetobacter_baumannii_AC30__.RAST.CDS.2190